KBase model GCF_000021045.1: Pyrimidine metabolism
Organism: Azotobacter vinelandii DJ
36 reactions and 36 genes.
The model file names no subsystems; reactions are grouped by the subsystem or pathway that their identifiers have in BiGG, VMH, KEGG or MetaCyc, so a group may be only a fragment of its pathway.

- ATP + CMP + H+ <=> ADP + CDP in the cytosol. ATP:CMP phosphotransferase (EC 2.7.4.14, 2.7.4.25), encoded by AVIN_RS07270.
- CDP + trdrd => H2O + dCDP + trdox in the cytosol. 2'-Deoxycytidine diphosphate:oxidized-thioredoxin 2'-oxidoreductase (EC 1.17.4.1), encoded by AVIN_RS15145 or AVIN_RS15140.
- ATP + dCDP <=> ADP + dCTP in the cytosol. ATP:dCDP phosphotransferase (EC 2.7.4.6), encoded by AVIN_RS18370.
- H2O + H+ + dCTP => NH3 + dUTP in the cytosol. dCTP aminohydrolase (EC 3.5.4.13), encoded by AVIN_RS08855.
- ATP + dUDP <=> ADP + dUTP in the cytosol. ATP:dUDP phosphotransferase (EC 2.7.4.6), encoded by AVIN_RS18370.
- H2O + dUTP => PPi + 2 H+ + dUMP in the cytosol. dUTP nucleotidohydrolase (EC 3.6.1.19, 3.6.1.23), encoded by AVIN_RS01415.
- H2O + dUMP => Phosphate + Deoxyuridine in the cytosol. 2'-Deoxyuridine 5'-monophosphate phosphohydrolase (EC 3.1.3.5), encoded by AVIN_RS00115 or AVIN_RS17635.
- Phosphate + Deoxyuridine <=> Uracil + deoxyribose-1-phosphate in the cytosol. deoxyuridine:orthophosphate 2-deoxy-D-ribosyltransferase (EC 2.4.2.1, 2.4.2.23, 2.4.2.3), encoded by AVIN_RS22120.
- Uracil + ribose-5-phosphate => H2O + Pseudouridine 5'-phosphate in the cytosol. uracil hydro-lyase (adding D-ribose 5-phosphate;pseudouridine-5'-phosphate-forming) (EC 3.2.-.-, 4.2.1.70), encoded by (AVIN_RS07755 and AVIN_RS15540 and AVIN_RS19510) or (AVIN_RS06155 and AVIN_RS06780 and AVIN_RS07205 and AVIN_RS04510 and AVIN_RS05410 and AVIN_RS15975).
- Uracil + PRPP => PPi + H+ + UMP in the cytosol. UMP:diphosphate phospho-alpha-D-ribosyltransferase (EC 2.4.2.9), encoded by AVIN_RS01520 and AVIN_RS18840.
- H2O + UMP => Phosphate + Uridine in the cytosol. Uridine 5'-monophosphate phosphohydrolase (EC 3.1.3.5), encoded by AVIN_RS00115.
- Phosphate + Uridine <=> Uracil + Ribose 1-phosphate in the cytosol. Uridine:phosphate alpha-D-ribosyltransferase (EC 2.4.2.2, 2.4.2.3), encoded by AVIN_RS19105.
- ATP + H+ + UMP => ADP + UDP in the cytosol. ATP:UMP phosphotransferase (EC 2.7.4.14, 2.7.4.22, 2.7.4.4), no gene assigned.
- 5-10-Methylenetetrahydrofolate + dUMP => dTMP + Dihydrofolate in the cytosol. 5,10-Methylenetetrahydrofolate:dUMP C-methyltransferase (EC 2.1.1.45), encoded by AVIN_RS22035.
- H2O + dTMP => Phosphate + Thymidine in the cytosol. Thymidylate 5'-phosphohydrolase (EC 3.1.3.35, 3.1.3.5), encoded by AVIN_RS00115.
- ATP + H+ + dTMP <=> ADP + dTDP in the cytosol. ATP:dTMP phosphotransferase (EC 2.7.4.12, 2.7.4.13, 2.7.4.9), encoded by AVIN_RS01240 and AVIN_RS06845.
- ATP + dTDP <=> ADP + TTP in the cytosol. ATP:dTDP phosphotransferase (EC 2.7.4.6), encoded by AVIN_RS18370.
- ATP + H+ + dCMP <=> ADP + dCDP in the cytosol. ATP:dCMP phosphotransferase (EC 2.7.4.14, 2.7.4.25), encoded by AVIN_RS07270.
- NADPH + H+ + trdox <=> NADP + trdrd in the cytosol. NADPH:oxidized-thioredoxin oxidoreductase (EC 1.6.4.5, 1.8.1.9), encoded by AVIN_RS14945 and AVIN_RS12890.
- UDP + trdrd => H2O + dUDP + trdox in the cytosol. 2'-Deoxyuridine 5'-diphosphate:oxidized-thioredoxin 2'-oxidoreductase (EC 1.17.4.1), encoded by AVIN_RS15145 or AVIN_RS15140.
- ATP + CDP <=> ADP + CTP in the cytosol. ATP:CDP phosphotransferase (EC 2.7.4.6), encoded by AVIN_RS18370.
- ATP + NH3 + UTP <=> ADP + Phosphate + CTP + 2 H+ in the cytosol. UTP:ammonia ligase(ADP-forming) (EC 6.3.4.2), encoded by AVIN_RS17680.
- H2O + CTP + H+ => NH3 + UTP in the cytosol. CTP aminohydrolase (EC 3.5.4.13), encoded by AVIN_RS08855.
- H2O + ATP + L-Glutamine + UTP => ADP + Phosphate + L-Glutamate + CTP + 2 H+ in the cytosol. UTP:L-glutamine amido-ligase (ADP-forming) (EC 6.3.4.2), encoded by AVIN_RS17680.
- ATP + UDP <=> ADP + UTP in the cytosol. ATP:UDP phosphotransferase (EC 2.7.4.6), encoded by AVIN_RS18370.
- H2O + dCMP => Phosphate + Deoxycytidine in the cytosol. 2'-Deoxycytidine 5'-monophosphate phosphohydrolase (EC 3.1.3.-, 3.1.3.5), encoded by AVIN_RS00115.
- H2O + H+ + Cytosine => NH3 + Uracil in the cytosol. Cytosine aminohydrolase (EC 3.5.4.1), encoded by AVIN_RS13775.
- PRPP + Orotate => PPi + H+ + Orotidylic acid in the cytosol. Orotidine-5'-phosphate:diphosphate phospho-alpha-D-ribosyl-transferase (EC 2.4.2.10), encoded by AVIN_RS01395.
- H+ + Orotidylic acid => CO2 + UMP in the cytosol. orotidine-5'-phosphate carboxy-lyase (UMP-forming) (EC 4.1.1.23), encoded by AVIN_RS06970.
- H2O + S-Dihydroorotate <=> H+ + N-Carbamoyl-L-aspartate in the cytosol. (S)-Dihydroorotate amidohydrolase (EC 3.5.2.3), encoded by AVIN_RS06405 and AVIN_RS01510.
- H2O + CMP => Phosphate + Cytidine in the cytosol. Cytidine-5'-monophosphate phosphohydrolase (EC 3.1.3.5, 3.1.3.91), encoded by AVIN_RS00115.
- ITP + Cytidine <=> CMP + H+ + IDP in the cytosol. ITP:cytidine 5'-phosphotransferase (EC 2.7.1.48), encoded by AVIN_RS07270.
- H2O + H+ + 5-Methylcytosine => NH3 + Thymine in the cytosol. 5-Methylcytosine aminohydrolase (EC 3.5.4.1), encoded by AVIN_RS13775.
- H2O + UppppU => UTP + H+ + UMP in the cytosol. P1,P4-bis(5'-uridyl)-tetraphosphate uridylohydrolase (EC 3.6.1.17), encoded by AVIN_RS21035.
- H2O + 2 ATP + L-Glutamine + H2CO3 => 2 ADP + Phosphate + L-Glutamate + 2 H+ + Carbamoylphosphate in the cytosol. hydrogen-carbonate:L-glutamine amido-ligase (ADP-forming, carbamate-phosphorylating) (EC 6.3.5.5), encoded by AVIN_RS19580 and AVIN_RS19585.
- L-Aspartate + Carbamoylphosphate => Phosphate + H+ + N-Carbamoyl-L-aspartate in the cytosol. Carbamoyl-phosphate:L-aspartate carbamoyltransferase (EC 2.1.3.2), encoded by AVIN_RS01515.